One subsystem of AGORA2 Escherichia coli KTE128, a genome-scale metabolic model of Escherichia coli KTE128, version 2.01: 1155 reactions (part 4 of 6).

reaction | equation | compartment | EC | gene rule | PMID
glycine betaine diffusion extracellular to periplasm | glycine betaine [extracellular space] <=> glycine betaine [periplasm] | several | - | - | -
Glycine betaine transport via ABC system, periplasmatic | ATP [cytosol] + glycine betaine [periplasm] + H2O [cytosol] => ADP [cytosol] + glycine betaine [cytosol] + H+ [cytosol] + phosphate [cytosol] | several | - | - | -
Glycine betaine transport via proton symport, reversible, periplasmatic | glycine betaine [periplasm] + H+ [periplasm] <=> glycine betaine [cytosol] + H+ [cytosol] | several | - | - | -
Glycerol 3-phosphate diffusion extracellular to periplasm | Glycerol 3-phosphate [extracellular space] <=> Glycerol 3-phosphate [periplasm] | several | - | - | -
sn-Glycerol 3-phosphate transport via ABC system, periplasmatic | ATP [cytosol] + Glycerol 3-phosphate [periplasm] + H2O [cytosol] => ADP [cytosol] + Glycerol 3-phosphate [cytosol] + H+ [cytosol] + phosphate [cytosol] | several | 3.6.3.20 | - | -
glycerol-3-phosphate transport in via proton symport irreversible, periplasmatic | Glycerol 3-phosphate [periplasm] + H+ [periplasm] => Glycerol 3-phosphate [cytosol] + H+ [cytosol] | several | - | - | -
glycolate diffusion extracellular to periplasm | glycolate [extracellular space] <=> glycolate [periplasm] | several | - | - | -
glycolate transport via proton symport, reversible, periplasmatic | glycolate [periplasm] + H+ [periplasm] <=> glycolate [cytosol] + H+ [cytosol] | several | - | - | -
Gly-Cys diffusion extracellular to periplasm | Gly-Cys [extracellular space] <=> Gly-Cys [periplasm] | several | - | - | -
Gly-Cys ABC transporter, periplasmatic | ATP [cytosol] + Gly-Cys [periplasm] + H2O [cytosol] => ADP [cytosol] + Gly-Cys [cytosol] + H+ [cytosol] + phosphate [cytosol] | several | - | - | -
Glycerol diffusion extracellular to periplasm | Glycerol [extracellular space] <=> Glycerol [periplasm] | several | - | - | -
Glycerol Transport via Channel, periplasmatic | Glycerol [cytosol] <=> Glycerol [periplasm] | several | - | - | -
Glycyl-L-glutamine diffusion extracellular to periplasm | Glycyl-L-glutamine [extracellular space] <=> Glycyl-L-glutamine [periplasm] | several | - | - | -
Glycyl-L-glutamine transport via ABC system, periplasmatic | ATP [cytosol] + Glycyl-L-glutamine [periplasm] + H2O [cytosol] => ADP [cytosol] + Glycyl-L-glutamine [cytosol] + H+ [cytosol] + phosphate [cytosol] | several | - | - | -
Glycyl-L-glutamate diffusion extracellular to periplasm | Glycyl-L-glutamate [extracellular space] <=> Glycyl-L-glutamate [periplasm] | several | - | - | -
Glycyl-L-glutamate transport via ABC system, periplasmatic | ATP [cytosol] + Glycyl-L-glutamate [periplasm] + H2O [cytosol] => ADP [cytosol] + Glycyl-L-glutamate [cytosol] + H+ [cytosol] + phosphate [cytosol] | several | - | - | -
Glycylleucine diffusion extracellular to periplasm | Glycylleucine [extracellular space] <=> Glycylleucine [periplasm] | several | - | - | -
Transport of Glycylleucine by the Apical Pept1 Amino Acid Transporters, periplasmatic | Glycylleucine [periplasm] + H+ [periplasm] => Glycylleucine [cytosol] + H+ [cytosol] | several | - | - | -
Glycyl-L-methionine diffusion extracellular to periplasm | Glycyl-L-methionine [extracellular space] <=> Glycyl-L-methionine [periplasm] | several | - | - | -
Glycyl-L-methionine transport via ABC system, periplasmatic | ATP [cytosol] + Glycyl-L-methionine [periplasm] + H2O [cytosol] => ADP [cytosol] + Glycyl-L-methionine [cytosol] + H+ [cytosol] + phosphate [cytosol] | several | - | - | -
Glycylphenylalanine diffusion extracellular to periplasm | Glycylphenylalanine [extracellular space] <=> Glycylphenylalanine [periplasm] | several | - | - | -
Glycyl-L-phenylalanine transport via ABC system, periplasmatic | ATP [cytosol] + Glycylphenylalanine [periplasm] + H2O [cytosol] => ADP [cytosol] + Glycylphenylalanine [cytosol] + H+ [cytosol] + phosphate [cytosol] | several | - | - | -
Glycylproline diffusion extracellular to periplasm | Glycylproline [extracellular space] <=> Glycylproline [periplasm] | several | - | - | -
Glycyl-L-proline transport via ABC system, periplasmatic | ATP [cytosol] + Glycylproline [periplasm] + H2O [cytosol] => ADP [cytosol] + Glycylproline [cytosol] + H+ [cytosol] + phosphate [cytosol] | several | - | - | -
Glycyl-L-tyrosine diffusion extracellular to periplasm | Glycyl-L-tyrosine [extracellular space] <=> Glycyl-L-tyrosine [periplasm] | several | - | - | -
Glycyl-L-tyrosine transport via ABC system, periplasmatic | ATP [cytosol] + Glycyl-L-tyrosine [periplasm] + H2O [cytosol] => ADP [cytosol] + Glycyl-L-tyrosine [cytosol] + H+ [cytosol] + phosphate [cytosol] | several | - | - | -
Glycine diffusion extracellular to periplasm | Glycine [extracellular space] <=> Glycine [periplasm] | several | - | - | -
Glycine Reversible Transport via Proton Symport, periplasmatic | Glycine [periplasm] + H+ [periplasm] <=> Glycine [cytosol] + H+ [cytosol] | several | - | - | -
Gemfibrozil 1-O-Beta-Glucuronide diffusion extracellular to periplasm | Gemfibrozil 1-O-Beta-Glucuronide [extracellular space] <=> Gemfibrozil 1-O-Beta-Glucuronide [periplasm] | several | - | - | -
Glucuronate transport in via proton symport Gemfibrozil 1-O-Beta-Glucuronide, periplasmatic | Gemfibrozil 1-O-Beta-Glucuronide [periplasm] + H+ [periplasm] => Gemfibrozil 1-O-Beta-Glucuronide [cytosol] + H+ [cytosol] | several | - | - | -
M3 Glucuronide diffusion extracellular to periplasm | M3 Glucuronide [extracellular space] <=> M3 Glucuronide [periplasm] | several | - | - | -
Glucuronate transport in via proton symport M3 Glucuronide, periplasmatic | M3 Glucuronide [periplasm] + H+ [periplasm] => M3 Glucuronide [cytosol] + H+ [cytosol] | several | - | - | -
beta-glucuronidase reaction product export Gemfibrozil M3 (Benzoic Acid Metabolite), periplasmatic | Gemfibrozil M3 (Benzoic Acid Metabolite) [cytosol] => Gemfibrozil M3 (Benzoic Acid Metabolite) [periplasm] | several | - | - | -
Gemfibrozil M3 (Benzoic Acid Metabolite) diffusion extracellular to periplasm | Gemfibrozil M3 (Benzoic Acid Metabolite) [extracellular space] <=> Gemfibrozil M3 (Benzoic Acid Metabolite) [periplasm] | several | - | - | -
M2 Glucuronide diffusion extracellular to periplasm | M2 Glucuronide [extracellular space] <=> M2 Glucuronide [periplasm] | several | - | - | -
Glucuronate transport in via proton symport M2 Glucuronide, periplasmatic | M2 Glucuronide [periplasm] + H+ [periplasm] => M2 Glucuronide [cytosol] + H+ [cytosol] | several | - | - | -
beta-glucuronidase reaction product export Gemfibrozil M2 (Benzyl Alcohol Metabolite), periplasmatic | Gemfibrozil M2 (Benzyl Alcohol Metabolite) [cytosol] => Gemfibrozil M2 (Benzyl Alcohol Metabolite) [periplasm] | several | - | - | -
Gemfibrozil M2 (Benzyl Alcohol Metabolite) diffusion extracellular to periplasm | Gemfibrozil M2 (Benzyl Alcohol Metabolite) [extracellular space] <=> Gemfibrozil M2 (Benzyl Alcohol Metabolite) [periplasm] | several | - | - | -
M1 Glucuronide diffusion extracellular to periplasm | M1 Glucuronide [extracellular space] <=> M1 Glucuronide [periplasm] | several | - | - | -
Glucuronate transport in via proton symport M1 Glucuronide, periplasmatic | M1 Glucuronide [periplasm] + H+ [periplasm] => M1 Glucuronide [cytosol] + H+ [cytosol] | several | - | - | -
beta-glucuronidase reaction product export Gemfibrozil M1 (4-Ring Hydroxylated Metabolite), periplasmatic | Gemfibrozil M1 (4-Ring Hydroxylated Metabolite) [cytosol] => Gemfibrozil M1 (4-Ring Hydroxylated Metabolite) [periplasm] | several | - | - | -
Gemfibrozil M1 (4-Ring Hydroxylated Metabolite) diffusion extracellular to periplasm | Gemfibrozil M1 (4-Ring Hydroxylated Metabolite) [extracellular space] <=> Gemfibrozil M1 (4-Ring Hydroxylated Metabolite) [periplasm] | several | - | - | -
beta-glucuronidase reaction product export Gemfibrozil, periplasmatic | Gemfibrozil [cytosol] => Gemfibrozil [periplasm] | several | - | - | -
Gemfibrozil diffusion extracellular to periplasm | Gemfibrozil [extracellular space] <=> Gemfibrozil [periplasm] | several | - | - | -
Guanosine diffusion extracellular to periplasm | Guanosine [extracellular space] <=> Guanosine [periplasm] | several | - | - | -
Guanosine Transport in via Proton Symport Reversible, periplasmatic | Guanosine [periplasm] + H+ [periplasm] <=> Guanosine [cytosol] + H+ [cytosol] | several | - | - | -
glucuronide-thiomethyl-acetaminophen conjugate diffusion extracellular to periplasm | glucuronide-thiomethyl-acetaminophen conjugate [extracellular space] <=> glucuronide-thiomethyl-acetaminophen conjugate [periplasm] | several | - | - | -
Glucuronate transport in via proton symport glucuronide-thiomethyl-acetaminophen conjugate, periplasmatic | glucuronide-thiomethyl-acetaminophen conjugate [periplasm] + H+ [periplasm] => glucuronide-thiomethyl-acetaminophen conjugate [cytosol] + H+ [cytosol] | several | - | - | -
Water diffusion extracellular to periplasm | H2O [extracellular space] <=> H2O [periplasm] | several | - | - | -
H2O Transport via Diffusion, periplasmatic | H2O [periplasm] <=> H2O [cytosol] | several | - | - | -
hydrogen transport, periplasmatic | Hydrogen [cytosol] <=> Hydrogen [periplasm] | several | - | - | -
Hydrogen diffusion extracellular to periplasm | Hydrogen [extracellular space] <=> Hydrogen [periplasm] | several | - | - | -
Hexadecanoate (n-C16:0) diffusion extracellular to periplasm | Hexadecanoate (n-C16:0) [extracellular space] <=> Hexadecanoate (n-C16:0) [periplasm] | several | - | - | -
Hexadecanoate transport via proton symport, periplasmatic | H+ [periplasm] + Hexadecanoate (n-C16:0) [periplasm] => H+ [cytosol] + Hexadecanoate (n-C16:0) [cytosol] | several | - | - | -
hexanesulfonate diffusion extracellular to periplasm | hexanesulfonate [extracellular space] <=> hexanesulfonate [periplasm] | several | - | - | -
hexanesulfonate transport via ABC system, periplasmatic | ATP [cytosol] + H2O [cytosol] + hexanesulfonate [periplasm] => ADP [cytosol] + H+ [cytosol] + hexanesulfonate [cytosol] + phosphate [cytosol] | several | - | - | -
Mercury (Hg+2) ABC transporter, periplasmatic | ATP [cytosol] + H2O [cytosol] + Hg2+ [cytosol] => ADP [cytosol] + H+ [cytosol] + Hg2+ [periplasm] + phosphate [cytosol] | several | - | - | -
Hg2+ diffusion extracellular to periplasm | Hg2+ [extracellular space] <=> Hg2+ [periplasm] | several | - | - | -
L-histidine diffusion extracellular to periplasm | L-histidine [extracellular space] <=> L-histidine [periplasm] | several | - | - | -
Transport of L-Histidine by Y+ Transporter, periplasmatic | L-histidine [cytosol] <=> L-histidine [periplasm] | several | - | - | -
L-histidine transport via ABC system, periplasmatic | ATP [cytosol] + H2O [cytosol] + L-histidine [periplasm] => ADP [cytosol] + H+ [cytosol] + L-histidine [cytosol] + phosphate [cytosol] | several | 3.6.3.21 | - | -
L histidine transport in via proton symport, periplasmatic | H+ [periplasm] + L-histidine [periplasm] => H+ [cytosol] + L-histidine [cytosol] | several | - | - | -
Hesperetin 3,7-Diglucuronide diffusion extracellular to periplasm | Hesperetin 3,7-Diglucuronide [extracellular space] <=> Hesperetin 3,7-Diglucuronide [periplasm] | several | - | - | -
Glucuronate transport in via proton symport Hesperetin 3 7-Diglucuronide, periplasmatic | H+ [periplasm] + Hesperetin 3,7-Diglucuronide [periplasm] => H+ [cytosol] + Hesperetin 3,7-Diglucuronide [cytosol] | several | - | - | -
Hesperetin 3-O-Glucuronide 7-Sulfate diffusion extracellular to periplasm | Hesperetin 3-O-Glucuronide 7-Sulfate [extracellular space] <=> Hesperetin 3-O-Glucuronide 7-Sulfate [periplasm] | several | - | - | -
Glucuronate transport in via proton symport Hesperetin 3-O-Glucuronide 7-Sulfate, periplasmatic | H+ [periplasm] + Hesperetin 3-O-Glucuronide 7-Sulfate [periplasm] => H+ [cytosol] + Hesperetin 3-O-Glucuronide 7-Sulfate [cytosol] | several | - | - | -
Hesperetin 3-O-Glucuronide (Aglycone Of Hesperidin) diffusion extracellular to periplasm | Hesperetin 3-O-Glucuronide (Aglycone Of Hesperidin) [extracellular space] <=> Hesperetin 3-O-Glucuronide (Aglycone Of Hesperidin) [periplasm] | several | - | - | -
Glucuronate transport in via proton symport Hesperetin 3-O-Glucuronide (Aglycone Of Hesperidin), periplasmatic | H+ [periplasm] + Hesperetin 3-O-Glucuronide (Aglycone Of Hesperidin) [periplasm] => H+ [cytosol] + Hesperetin 3-O-Glucuronide (Aglycone Of Hesperidin) [cytosol] | several | - | - | -
beta-glucuronidase reaction product export Hesperetin 3-O-Glucuronide (Aglycone Of Hesperidin), periplasmatic | Hesperetin 3-O-Glucuronide (Aglycone Of Hesperidin) [cytosol] => Hesperetin 3-O-Glucuronide (Aglycone Of Hesperidin) [periplasm] | several | - | - | -
beta-glucuronidase reaction product export Hesperetin 3-O-Sulfate, periplasmatic | Hesperetin 3-O-Sulfate [cytosol] => Hesperetin 3-O-Sulfate [periplasm] | several | - | - | -
Hesperetin 3-O-Sulfate diffusion extracellular to periplasm | Hesperetin 3-O-Sulfate [extracellular space] <=> Hesperetin 3-O-Sulfate [periplasm] | several | - | - | -
Hesperetin 7-O-Glucuronide 3-Sulfate diffusion extracellular to periplasm | Hesperetin 7-O-Glucuronide 3-Sulfate [extracellular space] <=> Hesperetin 7-O-Glucuronide 3-Sulfate [periplasm] | several | - | - | -
Glucuronate transport in via proton symport Hesperetin 7-O-Glucuronide 3-Sulfate, periplasmatic | H+ [periplasm] + Hesperetin 7-O-Glucuronide 3-Sulfate [periplasm] => H+ [cytosol] + Hesperetin 7-O-Glucuronide 3-Sulfate [cytosol] | several | - | - | -
Hesperetin 7-O-Glucuronide (Aglycone Of Hesperidin) diffusion extracellular to periplasm | Hesperetin 7-O-Glucuronide (Aglycone Of Hesperidin) [extracellular space] <=> Hesperetin 7-O-Glucuronide (Aglycone Of Hesperidin) [periplasm] | several | - | - | -
Glucuronate transport in via proton symport Hesperetin 7-O-Glucuronide (Aglycone Of Hesperidin), periplasmatic | H+ [periplasm] + Hesperetin 7-O-Glucuronide (Aglycone Of Hesperidin) [periplasm] => H+ [cytosol] + Hesperetin 7-O-Glucuronide (Aglycone Of Hesperidin) [cytosol] | several | - | - | -
beta-glucuronidase reaction product export Hesperetin 7-O-Glucuronide (Aglycone Of Hesperidin), periplasmatic | Hesperetin 7-O-Glucuronide (Aglycone Of Hesperidin) [cytosol] => Hesperetin 7-O-Glucuronide (Aglycone Of Hesperidin) [periplasm] | several | - | - | -
beta-glucuronidase reaction product export Hesperetin 7-O-Sulfate, periplasmatic | Hesperetin 7-O-Sulfate [cytosol] => Hesperetin 7-O-Sulfate [periplasm] | several | - | - | -
Hesperetin 7-O-Sulfate diffusion extracellular to periplasm | Hesperetin 7-O-Sulfate [extracellular space] <=> Hesperetin 7-O-Sulfate [periplasm] | several | - | - | -
beta-glucuronidase reaction product export Hesperetin, periplasmatic | Hesperetin [cytosol] => Hesperetin [periplasm] | several | - | - | -
Hesperetin diffusion extracellular to periplasm | Hesperetin [extracellular space] <=> Hesperetin [periplasm] | several | - | - | -
Hypoxanthine diffusion extracellular to periplasm | Hypoxanthine [extracellular space] <=> Hypoxanthine [periplasm] | several | - | - | -
Hypoxanthine transport irreversible, periplasmatic | Hypoxanthine [periplasm] => Hypoxanthine [cytosol] | several | - | - | -
proton diffusion extracellular to periplasm | H+ [extracellular space] <=> H+ [periplasm] | several | - | - | -
ibuprofen acyl glucuronide diffusion extracellular to periplasm | ibuprofen acyl glucuronide [extracellular space] <=> ibuprofen acyl glucuronide [periplasm] | several | - | - | -
Glucuronate transport in via proton symport ibuprofen acyl glucuronide, periplasmatic | H+ [periplasm] + ibuprofen acyl glucuronide [periplasm] => H+ [cytosol] + ibuprofen acyl glucuronide [cytosol] | several | - | - | -
beta-glucuronidase reaction product export ibuprofen-S, periplasmatic | ibuprofen-S [cytosol] => ibuprofen-S [periplasm] | several | - | - | -
ibuprofen-S diffusion extracellular to periplasm | ibuprofen-S [extracellular space] <=> ibuprofen-S [periplasm] | several | - | - | -
L-Idonate diffusion extracellular to periplasm | L-Idonate [extracellular space] <=> L-Idonate [periplasm] | several | - | - | -
L-idonate transport via proton symport, reversible, periplasmatic | H+ [periplasm] + L-Idonate [periplasm] <=> H+ [cytosol] + L-Idonate [cytosol] | several | 3.6.3 | - | -
L-isoleucine diffusion extracellular to periplasm | L-isoleucine [extracellular space] <=> L-isoleucine [periplasm] | several | - | - | -
L-isoleucine transport via ABC system, periplasmatic | ATP [cytosol] + H2O [cytosol] + L-isoleucine [periplasm] => ADP [cytosol] + H+ [cytosol] + L-isoleucine [cytosol] + phosphate [cytosol] | several | - | - | -
L-isoleucine reversible transport via proton symport, periplasmatic | H+ [periplasm] + L-isoleucine [periplasm] <=> H+ [cytosol] + L-isoleucine [cytosol] | several | - | - | -
Indomethacin Glucuronide diffusion extracellular to periplasm | Indomethacin Glucuronide [extracellular space] <=> Indomethacin Glucuronide [periplasm] | several | - | - | -
Glucuronate transport in via proton symport Indomethacin Glucuronide, periplasmatic | H+ [periplasm] + Indomethacin Glucuronide [periplasm] => H+ [cytosol] + Indomethacin Glucuronide [cytosol] | several | - | - | -
beta-glucuronidase reaction product export Indomethacin, periplasmatic | Indomethacin [cytosol] => Indomethacin [periplasm] | several | - | - | -
Indomethacin diffusion extracellular to periplasm | Indomethacin [extracellular space] <=> Indomethacin [periplasm] | several | - | - | -
indole-3-acetate diffusion extracellular to periplasm | indole-3-acetate [extracellular space] <=> indole-3-acetate [periplasm] | several | - | - | -
Indole-3-acetate transport in via proton symport reversible, periplasmatic | H+ [periplasm] + indole-3-acetate [periplasm] <=> H+ [cytosol] + indole-3-acetate [cytosol] | several | - | - | -
Indole diffusion extracellular to periplasm | Indole [extracellular space] <=> Indole [periplasm] | several | - | - | -
Indole transport via proton symport, reversible, periplasmatic | H+ [periplasm] + Indole [periplasm] <=> H+ [cytosol] + Indole [cytosol] | several | - | - | -
Inosine diffusion extracellular to periplasm | Inosine [extracellular space] <=> Inosine [periplasm] | several | - | - | -
Inosine Transport in via Proton Symport, Reversible, periplasmatic | H+ [periplasm] + Inosine [periplasm] <=> H+ [cytosol] + Inosine [cytosol] | several | - | - | -
Indanyl Glucuronide M1 diffusion extracellular to periplasm | Indanyl Glucuronide M1 [extracellular space] <=> Indanyl Glucuronide M1 [periplasm] | several | - | - | -
Glucuronate transport in via proton symport Indanyl Glucuronide M1, periplasmatic | H+ [periplasm] + Indanyl Glucuronide M1 [periplasm] => H+ [cytosol] + Indanyl Glucuronide M1 [cytosol] | several | - | - | -
beta-glucuronidase reaction product export Indinavir, periplasmatic | Indinavir [cytosol] => Indinavir [periplasm] | several | - | - | -
Indinavir diffusion extracellular to periplasm | Indinavir [extracellular space] <=> Indinavir [periplasm] | several | - | - | -
Isethionic acid diffusion extracellular to periplasm | Isethionic acid [extracellular space] <=> Isethionic acid [periplasm] | several | - | - | -
isethionate transport via ABC system, periplasmatic | ATP [cytosol] + H2O [cytosol] + Isethionic acid [periplasm] => ADP [cytosol] + H+ [cytosol] + Isethionic acid [cytosol] + phosphate [cytosol] | several | - | - | -
Isoniazid diffusion extracellular to periplasm | Isoniazid [extracellular space] <=> Isoniazid [periplasm] | several | - | - | -
Isoniazid permease, periplasmatic | Isoniazid [periplasm] <=> Isoniazid [cytosol] | several | - | - | -
Isosorbide 5-Mononitrate 2-Beta-D-Glucuronide diffusion extracellular to periplasm | Isosorbide 5-Mononitrate 2-Beta-D-Glucuronide [extracellular space] <=> Isosorbide 5-Mononitrate 2-Beta-D-Glucuronide [periplasm] | several | - | - | -
Glucuronate transport in via proton symport Isosorbide 5-Mononitrate 2-Beta-D-Glucuronide, periplasmatic | H+ [periplasm] + Isosorbide 5-Mononitrate 2-Beta-D-Glucuronide [periplasm] => H+ [cytosol] + Isosorbide 5-Mononitrate 2-Beta-D-Glucuronide [cytosol] | several | - | - | -
beta-glucuronidase reaction product export Isosorbide 5-Mononitrate, periplasmatic | Isosorbide 5-Mononitrate [cytosol] => Isosorbide 5-Mononitrate [periplasm] | several | - | - | -
Isosorbide 5-Mononitrate  diffusion extracellular to periplasm | Isosorbide 5-Mononitrate [extracellular space] <=> Isosorbide 5-Mononitrate [periplasm] | several | - | - | -
Ketoprofen Glucuronide diffusion extracellular to periplasm | Ketoprofen Glucuronide [extracellular space] <=> Ketoprofen Glucuronide [periplasm] | several | - | - | -
Glucuronate transport in via proton symport Ketoprofen Glucuronide, periplasmatic | H+ [periplasm] + Ketoprofen Glucuronide [periplasm] => H+ [cytosol] + Ketoprofen Glucuronide [cytosol] | several | - | - | -
beta-glucuronidase reaction product export Ketoprofen (2-(3-Benzoylphenyl)Propionic Acid), periplasmatic | Ketoprofen (2-(3-Benzoylphenyl)Propionic Acid) [cytosol] => Ketoprofen (2-(3-Benzoylphenyl)Propionic Acid) [periplasm] | several | - | - | -
Ketoprofen (2-(3-Benzoylphenyl)Propionic Acid) diffusion extracellular to periplasm | Ketoprofen (2-(3-Benzoylphenyl)Propionic Acid) [extracellular space] <=> Ketoprofen (2-(3-Benzoylphenyl)Propionic Acid) [periplasm] | several | - | - | -
potassium diffusion extracellular to periplasm | potassium [extracellular space] <=> potassium [periplasm] | several | - | - | -
potassium transport via uniport reversible (facilitated diffusion), periplasmatic | potassium [periplasm] <=> potassium [cytosol] | several | - | - | -
potassium proton antiporter irreversible, periplasmatic | H+ [periplasm] + potassium [cytosol] => H+ [cytosol] + potassium [periplasm] | several | - | - | -
Lactulose diffusion extracellular to periplasm | Lactulose [extracellular space] <=> Lactulose [periplasm] | several | - | - | -
Lactulose transport via proton symport, periplasmatic | H+ [periplasm] + Lactulose [periplasm] <=> H+ [cytosol] + Lactulose [cytosol] | several | - | - | -
D-lactate diffusion extracellular to periplasm | D-lactate [extracellular space] <=> D-lactate [periplasm] | several | - | - | -
D-Lactate Transport via Proton Symport, periplasmatic | H+ [periplasm] + D-lactate [periplasm] <=> H+ [cytosol] + D-lactate [cytosol] | several | - | - | -
L-lactate diffusion extracellular to periplasm | L-lactate [extracellular space] <=> L-lactate [periplasm] | several | - | - | -
L-Lactate Reversible Transport via Proton Symport, periplasmatic | H+ [periplasm] + L-lactate [periplasm] <=> H+ [cytosol] + L-lactate [cytosol] | several | - | - | -
Lactose diffusion extracellular to periplasm | Lactose [extracellular space] <=> Lactose [periplasm] | several | - | - | -
lactose transport via ABC system (import), periplasmatic | ATP [cytosol] + H2O [cytosol] + Lactose [periplasm] => ADP [cytosol] + H+ [cytosol] + Lactose [cytosol] + phosphate [cytosol] | several | - | - | -
Lactose transport via proton symport, periplasmatic | H+ [periplasm] + Lactose [periplasm] <=> H+ [cytosol] + Lactose [cytosol] | several | - | - | -
L-cysteate(1-) diffusion extracellular to periplasm | L-cysteate(1-) [extracellular space] <=> L-cysteate(1-) [periplasm] | several | - | - | -
L-cysteate transport via ABC system, periplasmatic | L-cysteate(1-) [periplasm] + ATP [cytosol] + H2O [cytosol] => L-cysteate(1-) [cytosol] + ADP [cytosol] + H+ [cytosol] + phosphate [cytosol] | several | - | - | -
L-leucine diffusion extracellular to periplasm | L-leucine [extracellular space] <=> L-leucine [periplasm] | several | - | - | -
L-leucine transport via ABC system, periplasmatic | ATP [cytosol] + H2O [cytosol] + L-leucine [periplasm] => ADP [cytosol] + H+ [cytosol] + L-leucine [cytosol] + phosphate [cytosol] | several | - | - | -
L-leucine reversible transport via proton symport, periplasmatic | H+ [periplasm] + L-leucine [periplasm] <=> H+ [cytosol] + L-leucine [cytosol] | several | - | - | -
beta-glucuronidase reaction product export Losartan-E3174/ losartan-M6, periplasmatic | Losartan-E3174/ losartan-M6 [cytosol] => Losartan-E3174/ losartan-M6 [periplasm] | several | - | - | -
Losartan-E3174/ losartan-M6 diffusion extracellular to periplasm | Losartan-E3174/ losartan-M6 [extracellular space] <=> Losartan-E3174/ losartan-M6 [periplasm] | several | - | - | -
Losartan-N1-glucuronide diffusion extracellular to periplasm | Losartan-N1-glucuronide [extracellular space] <=> Losartan-N1-glucuronide [periplasm] | several | - | - | -
Glucuronate transport in via proton symport Losartan-N1-glucuronide, periplasmatic | H+ [periplasm] + Losartan-N1-glucuronide [periplasm] => H+ [cytosol] + Losartan-N1-glucuronide [cytosol] | several | - | - | -
Losartan-M4 (glucuronide derivative) diffusion extracellular to periplasm | Losartan-M4 (glucuronide derivative) [extracellular space] <=> Losartan-M4 (glucuronide derivative) [periplasm] | several | - | - | -
Glucuronate transport in via proton symport Losartan-M4 (glucuronide derivative), periplasmatic | H+ [periplasm] + Losartan-M4 (glucuronide derivative) [periplasm] => H+ [cytosol] + Losartan-M4 (glucuronide derivative) [cytosol] | several | - | - | -
Losartan-N2-glucuronide / Losartan-M7 diffusion extracellular to periplasm | Losartan-N2-glucuronide / Losartan-M7 [extracellular space] <=> Losartan-N2-glucuronide / Losartan-M7 [periplasm] | several | - | - | -
Glucuronate transport in via proton symport Losartan-N2-glucuronide / Losartan-M7, periplasmatic | H+ [periplasm] + Losartan-N2-glucuronide / Losartan-M7 [periplasm] => H+ [cytosol] + Losartan-N2-glucuronide / Losartan-M7 [cytosol] | several | - | - | -
beta-glucuronidase reaction product export Losartan, periplasmatic | Losartan [cytosol] => Losartan [periplasm] | several | - | - | -
Losartan diffusion extracellular to periplasm | Losartan [extracellular space] <=> Losartan [periplasm] | several | - | - | -
Glycodeoxycholic Acid diffusion extracellular to periplasm | Glycodeoxycholic Acid [extracellular space] <=> Glycodeoxycholic Acid [periplasm] | several | - | - | -
Maltohexaose diffusion extracellular to periplasm | Maltohexaose [extracellular space] <=> Maltohexaose [periplasm] | several | - | - | -
maltohexaose transport via ABC system, periplasmatic | ATP [cytosol] + H2O [cytosol] + Maltohexaose [periplasm] => ADP [cytosol] + H+ [cytosol] + Maltohexaose [cytosol] + phosphate [cytosol] | several | - | - | -
maltotriose diffusion extracellular to periplasm | maltotriose [extracellular space] <=> maltotriose [periplasm] | several | - | - | -
Maltotriose transport via ABC system, periplasmatic | ATP [cytosol] + H2O [cytosol] + maltotriose [periplasm] => ADP [cytosol] + H+ [cytosol] + maltotriose [cytosol] + phosphate [cytosol] | several | 3.6.3 | - | -
Maltose diffusion extracellular to periplasm | Maltose [extracellular space] <=> Maltose [periplasm] | several | - | - | -
maltose transport via ABC system, periplasmatic | ATP [cytosol] + H2O [cytosol] + Maltose [periplasm] => ADP [cytosol] + H+ [cytosol] + Maltose [cytosol] + phosphate [cytosol] | several | 3.6.3.19 | - | -
maltose transport via PEP:Pyr PTS, periplasmatic | Maltose [periplasm] + Phosphoenolpyruvate [cytosol] => Maltose 6-phosphate [cytosol] + Pyruvate [cytosol] | several | - | - | -
(S)-malate(2-) diffusion extracellular to periplasm | L-malate [extracellular space] <=> L-malate [periplasm] | several | - | - | -
Malate transport via proton symport (2 H), periplasmatic | 2 H+ [periplasm] + L-malate [periplasm] => 2 H+ [cytosol] + L-malate [cytosol] | several | - | - | -
L-malate reversible transport via proton symport, periplasmatic | H+ [periplasm] + L-malate [periplasm] <=> H+ [cytosol] + L-malate [cytosol] | several | - | - | -
D-Mannose 6-phosphate diffusion extracellular to periplasm | D-Mannose 6-phosphate [extracellular space] <=> D-Mannose 6-phosphate [periplasm] | several | - | - | -
Mannose-6-phosphate transport via phosphate antiport, periplasmatic | D-Mannose 6-phosphate [periplasm] + 2 phosphate [cytosol] => D-Mannose 6-phosphate [cytosol] + 2 phosphate [periplasm] | several | - | - | -
mannotriose (beta-1,4) diffusion extracellular to periplasm | mannotriose (beta-1,4) [extracellular space] <=> mannotriose (beta-1,4) [periplasm] | several | - | - | -
mannotriose transport via ABC transporter, periplasmatic | ATP [cytosol] + H2O [cytosol] + mannotriose (beta-1,4) [periplasm] => ADP [cytosol] + H+ [cytosol] + mannotriose (beta-1,4) [cytosol] + phosphate [cytosol] | several | - | - | -
D-Mannose diffusion extracellular to periplasm | D-Mannose [extracellular space] <=> D-Mannose [periplasm] | several | - | - | -
mannose transport via ABC transporter, periplasmatic | ATP [cytosol] + H2O [cytosol] + D-Mannose [periplasm] => ADP [cytosol] + H+ [cytosol] + D-Mannose [cytosol] + phosphate [cytosol] | several | - | - | -
D-mannose transport via PEP:Pyr PTS, periplasmatic | D-Mannose [periplasm] + Phosphoenolpyruvate [cytosol] => D-Mannose 6-phosphate [cytosol] + Pyruvate [cytosol] | several | - | - | -
Midazolam-Glucuronide diffusion extracellular to periplasm | Midazolam-Glucuronide [extracellular space] <=> Midazolam-Glucuronide [periplasm] | several | - | - | -
Glucuronate transport in via proton symport Midazolam-glucuronide, periplasmatic | H+ [periplasm] + Midazolam-Glucuronide [periplasm] => H+ [cytosol] + Midazolam-Glucuronide [cytosol] | several | - | - | -
Midazolam Glucuronide diffusion extracellular to periplasm | Midazolam Glucuronide [extracellular space] <=> Midazolam Glucuronide [periplasm] | several | - | - | -
Glucuronate transport in via proton symport Midazolam Glucuronide, periplasmatic | H+ [periplasm] + Midazolam Glucuronide [periplasm] => H+ [cytosol] + Midazolam Glucuronide [cytosol] | several | - | - | -
beta-glucuronidase reaction product export Midazolam, periplasmatic | Midazolam [cytosol] => Midazolam [periplasm] | several | - | - | -
Midazolam diffusion extracellular to periplasm | Midazolam [extracellular space] <=> Midazolam [periplasm] | several | - | - | -
Melibiose diffusion extracellular to periplasm | Melibiose [extracellular space] <=> Melibiose [periplasm] | several | - | - | -
Melibiose transport in via symport, reversible, periplasmatic | H+ [periplasm] + Melibiose [periplasm] <=> H+ [cytosol] + Melibiose [cytosol] | several | - | - | -
methanol diffusion extracellular to periplasm | methanol [extracellular space] <=> methanol [periplasm] | several | - | - | -
Methanol Diffusion, periplasmatic | methanol [periplasm] <=> methanol [cytosol] | several | - | - | -
L-methionyl-L-alanine diffusion extracellular to periplasm | L-methionyl-L-alanine [extracellular space] <=> L-methionyl-L-alanine [periplasm] | several | - | - | -
L-methionyl-L-alanine transport via ABC system, periplasmatic | ATP [cytosol] + H2O [cytosol] + L-methionyl-L-alanine [periplasm] => ADP [cytosol] + H+ [cytosol] + L-methionyl-L-alanine [cytosol] + phosphate [cytosol] | several | - | - | -
L-methionine-R-sulfoxide diffusion extracellular to periplasm | L-methionine-R-sulfoxide [extracellular space] <=> L-methionine-R-sulfoxide [periplasm] | several | - | - | -
L-methionine R-oxide transport via ABC system, periplasmatic | ATP [cytosol] + H2O [cytosol] + L-methionine-R-sulfoxide [periplasm] => ADP [cytosol] + H+ [cytosol] + L-methionine-R-sulfoxide [cytosol] + phosphate [cytosol] | several | - | - | -
L-Methionine Sulfoxide diffusion extracellular to periplasm | L-Methionine Sulfoxide [extracellular space] <=> L-Methionine Sulfoxide [periplasm] | several | - | - | -
L-methionine S-oxide transport via ABC system, periplasmatic | ATP [cytosol] + H2O [cytosol] + L-Methionine Sulfoxide [periplasm] => ADP [cytosol] + H+ [cytosol] + L-Methionine Sulfoxide [cytosol] + phosphate [cytosol] | several | - | - | -
D-Methionine diffusion extracellular to periplasm | D-Methionine [extracellular space] <=> D-Methionine [periplasm] | several | - | - | -
D-methionine transport via ABC system, periplasmatic | ATP [cytosol] + H2O [cytosol] + D-Methionine [periplasm] => ADP [cytosol] + H+ [cytosol] + D-Methionine [cytosol] + phosphate [cytosol] | several | - | - | -
L-methionine diffusion extracellular to periplasm | L-methionine [extracellular space] <=> L-methionine [periplasm] | several | - | - | -
L-methionine transport via ABC system, periplasmatic | ATP [cytosol] + H2O [cytosol] + L-methionine [periplasm] => ADP [cytosol] + H+ [cytosol] + L-methionine [cytosol] + phosphate [cytosol] | several | - | - | -
magnesium diffusion extracellular to periplasm | magnesium [extracellular space] <=> magnesium [periplasm] | several | - | - | -
magnesium transport via ABC system, periplasmatic | ATP [cytosol] + H2O [cytosol] + magnesium [periplasm] => ADP [cytosol] + H+ [cytosol] + magnesium [cytosol] + phosphate [cytosol] | several | - | - | -
magnesium transport in/out via permease (no H+), periplasmatic | magnesium [cytosol] <=> magnesium [periplasm] | several | - | - | -
Misonidazole Glucuronide diffusion extracellular to periplasm | Misonidazole Glucuronide [extracellular space] <=> Misonidazole Glucuronide [periplasm] | several | - | - | -
Glucuronate transport in via proton symport Misonidazole Glucuronide, periplasmatic | H+ [periplasm] + Misonidazole Glucuronide [periplasm] => H+ [cytosol] + Misonidazole Glucuronide [cytosol] | several | - | - | -
beta-glucuronidase reaction product export Misonidazole, periplasmatic | Misonidazole [cytosol] => Misonidazole [periplasm] | several | - | - | -
Misonidazole diffusion extracellular to periplasm | Misonidazole [extracellular space] <=> Misonidazole [periplasm] | several | - | - | -
Menaquinone Secretion/ Uptake (Menaquinone 8), periplasmatic | Menaquinone 8 [cytosol] <=> Menaquinone 8 [periplasm] | several | - | - | -
Menaquinone 8 diffusion extracellular to periplasm | Menaquinone 8 [extracellular space] <=> Menaquinone 8 [periplasm] | several | - | - | -
Mn2+ diffusion extracellular to periplasm | Mn2+ [extracellular space] <=> Mn2+ [periplasm] | several | - | - | -
manganese transport via ABC system, periplasmatic | ATP [cytosol] + H2O [cytosol] + Mn2+ [periplasm] => ADP [cytosol] + H+ [cytosol] + Mn2+ [cytosol] + phosphate [cytosol] | several | - | - | -
manganese transport in via proton symport, periplasmatic | H+ [periplasm] + Mn2+ [periplasm] => H+ [cytosol] + Mn2+ [cytosol] | several | - | - | -

Subsystem: Transport, periplasmatic